A KEGG organism pathway
Organism: Piliocolobus tephrosceles (Ugandan red Colobus) (Eukaryotes > Animals > Mammals > Primates)
Projected from a reference pathway through KEGG orthologs, so not all of it need apply to this organism.

Reaction sequence 1
Step 1: beta-D-Glucose 6-phosphate <=> D-Glucono-1,5-lactone 6-phosphate. beta-D-Glucose 6-phosphate + NADP+ <=> D-Glucono-1,5-lactone 6-phosphate + NADPH + H+ (R02736, EC 1.1.1.363, 1.1.1.49). Catalysed by hexose-6-phosphate dehydrogenase: H6PD (111544637).
Step 2: D-Glucono-1,5-lactone 6-phosphate <=> 6-Phospho-D-gluconate. D-Glucono-1,5-lactone 6-phosphate + H2O <=> 6-Phospho-D-gluconate (R02035, EC 3.1.1.31). Catalysed by 6-phosphogluconolactonase: PGLS (111554304).
Step 3: 6-Phospho-D-gluconate <=> D-Ribulose 5-phosphate. 6-Phospho-D-gluconate + NADP+ <=> D-Ribulose 5-phosphate + CO2 + NADPH + H+ (R01528, EC 1.1.1.44). Catalysed by 6-phosphogluconate dehydrogenase: PGD (113219516). Alternatively: 6-Phospho-D-gluconate + NAD+ <=> D-Ribulose 5-phosphate + CO2 + NADH + H+ (R10221, EC 1.1.1.343). Catalysed by 6-phosphogluconate dehydrogenase: PGD.
Step 4: D-Ribulose 5-phosphate <=> D-Xylulose 5-phosphate (R01529, EC 5.1.3.1). Catalysed by ribulose-phosphate 3-epimerase: RPE (111547964).
Step 5: From the product of step 3: D-Ribulose 5-phosphate <=> D-Ribose 5-phosphate. D-Ribose 5-phosphate <=> D-Ribulose 5-phosphate (R01056, EC 5.3.1.6). Catalysed by ribose 5-phosphate isomerase A: 111531069, RPIA (113220521).
Step 6: D-Ribose 5-phosphate + D-Xylulose 5-phosphate <=> Sedoheptulose 7-phosphate + D-Glyceraldehyde 3-phosphate. Sedoheptulose 7-phosphate + D-Glyceraldehyde 3-phosphate <=> D-Ribose 5-phosphate + D-Xylulose 5-phosphate (R01641, EC 2.2.1.1). Catalysed by transketolase: TKT (111524357), TKTL1 (111531301), TKTL2 (111552371).
Step 7: Sedoheptulose 7-phosphate + D-Glyceraldehyde 3-phosphate <=> D-Erythrose 4-phosphate + D-Fructose 6-phosphate (R08575, EC 2.2.1.2). Catalysed by transaldolase: TALDO1 (111520577).
Step 8: D-Erythrose 4-phosphate + D-Xylulose 5-phosphate <=> D-Fructose 6-phosphate + D-Glyceraldehyde 3-phosphate. D-Fructose 6-phosphate + D-Glyceraldehyde 3-phosphate <=> D-Erythrose 4-phosphate + D-Xylulose 5-phosphate (R01067, EC 2.2.1.1). Catalysed by transketolase: TKT, TKTL1, TKTL2.
Step 9: D-Fructose 6-phosphate <=> alpha-D-Glucose 6-phosphate. alpha-D-Glucose 6-phosphate <=> D-Fructose 6-phosphate (R13199, EC 5.3.1.9). Catalysed by glucose-6-phosphate isomerase: GPI (111553900).
Step 10: alpha-D-Glucose 6-phosphate <=> beta-D-Glucose 6-phosphate (R02739, EC 5.3.1.9). Catalysed by glucose-6-phosphate isomerase: GPI.

Reaction sequence 2 (genes listed for only part of it)
Step 1: CO2 + D-Ribulose 1,5-bisphosphate <=> 3-Phospho-D-glycerate. Reaction R00024. No gene is listed for this step.
Step 2: 3-Phospho-D-glycerate <=> 3-Phospho-D-glyceroyl phosphate. ATP + 3-Phospho-D-glycerate <=> ADP + 3-Phospho-D-glyceroyl phosphate (R01512, EC 2.7.2.3). Catalysed by phosphoglycerate kinase: PGK1 (111536062), PGK2 (111543127).
Step 3: 3-Phospho-D-glyceroyl phosphate <=> D-Glyceraldehyde 3-phosphate. D-Glyceraldehyde 3-phosphate + Orthophosphate + NAD+ <=> 3-Phospho-D-glyceroyl phosphate + NADH + H+ (R01061, EC 1.2.1.12). Catalysed by glyceraldehyde 3-phosphate dehydrogenase (phosphorylating): 111542161, GAPDH (111555891).
Step 4: D-Glyceraldehyde 3-phosphate <=> Glycerone phosphate (R01015, EC 5.3.1.1). Catalysed by triosephosphate isomerase (TIM): TPI1 (111555920).
Step 5: D-Glyceraldehyde 3-phosphate + Glycerone phosphate <=> D-Fructose 1,6-bisphosphate. D-Fructose 1,6-bisphosphate <=> Glycerone phosphate + D-Glyceraldehyde 3-phosphate (R01068, EC 4.1.2.13). Catalysed by fructose-bisphosphate aldolase, class I: ALDOC (111520813), 111535523, ALDOB (111536264), 113224763.
Step 6: D-Fructose 1,6-bisphosphate <=> D-Fructose 6-phosphate. D-Fructose 1,6-bisphosphate + H2O <=> D-Fructose 6-phosphate + Orthophosphate (R00762, EC 3.1.3.11). Catalysed by fructose-1,6-bisphosphatase I: FBP2 (111521689), FBP1 (111521703).
Step 7: D-Fructose 6-phosphate + D-Glyceraldehyde 3-phosphate <=> D-Erythrose 4-phosphate + D-Xylulose 5-phosphate. Reaction R01067 (TKT, TKTL1, TKTL2), as in step 8 of reaction sequence 1.
Step 8: D-Erythrose 4-phosphate + Glycerone phosphate <=> Sedoheptulose 1,7-bisphosphate. Sedoheptulose 1,7-bisphosphate <=> Glycerone phosphate + D-Erythrose 4-phosphate (R01829, EC 4.1.2.13). Catalysed by fructose-bisphosphate aldolase, class I: ALDOC, 111535523, ALDOB, 113224763.
Step 9: From the product of step 7: D-Erythrose 4-phosphate + D-Fructose 6-phosphate <=> Sedoheptulose 7-phosphate + D-Glyceraldehyde 3-phosphate. Reaction R08575 (TALDO1), as in step 7 of reaction sequence 1.
Step 10: From the product of step 8: Sedoheptulose 1,7-bisphosphate <=> Sedoheptulose 7-phosphate. Reaction R01845. No gene is listed for this step.
Step 11: Sedoheptulose 7-phosphate + D-Glyceraldehyde 3-phosphate <=> D-Ribose 5-phosphate + D-Xylulose 5-phosphate. Reaction R01641 (TKT, TKTL1, TKTL2), as in step 6 of reaction sequence 1.
Step 12: D-Ribose 5-phosphate <=> D-Ribulose 5-phosphate. Reaction R01056 (111531069, RPIA), as in step 5 of reaction sequence 1.
Step 13: From the product of step 11: D-Xylulose 5-phosphate <=> D-Ribulose 5-phosphate. Reaction R01529 (RPE), as in step 4 of reaction sequence 1.
Step 14: D-Ribulose 5-phosphate <=> D-Ribulose 1,5-bisphosphate. Reaction R01523. No gene is listed for this step.

Further reactions
- Acetyl-CoA <=> Malonyl-CoA. ATP + Acetyl-CoA + HCO3- <=> ADP + Orthophosphate + Malonyl-CoA (R00742, EC 6.4.1.2). Catalysed by acetyl-CoA carboxylase / biotin carboxylase 2: ACACB (111538813); acetyl-CoA carboxylase / biotin carboxylase 1: ACACA (111537683).
- 3-Hydroxypropionyl-CoA <=> Propenoyl-CoA. 3-Hydroxypropionyl-CoA <=> Propenoyl-CoA + H2O (R03045, EC 4.2.1.17). Catalysed by enoyl-CoA hydratase: ECHS1 (111522077); enoyl-CoA hydratase / 3-hydroxyacyl-CoA dehydrogenase / 3,2-trans-enoyl-CoA isomerase: EHHADH (111523217); enoyl-CoA hydratase / long-chain 3-hydroxyacyl-CoA dehydrogenase: HADHA (111554430).
- Propanoyl-CoA <=> (S)-Methylmalonyl-CoA. ATP + Propanoyl-CoA + HCO3- <=> ADP + Orthophosphate + (S)-Methylmalonyl-CoA (R01859, EC 6.4.1.3). Catalysed by propionyl-CoA carboxylase alpha subunit: PCCA (111546555); propionyl-CoA carboxylase beta subunit: PCCB (111523374).
- (R)-Methylmalonyl-CoA <=> Succinyl-CoA (R00833, EC 5.4.99.2). Catalysed by methylmalonyl-CoA mutase: MMUT (111543123).
- Succinate <=> Fumarate. Quinone + Succinate <=> Hydroquinone + Fumarate (R02164, EC 1.3.5.1). Catalysed by succinate dehydrogenase (ubiquinone) flavoprotein subunit: 111527218, 111552720, 113223448, 113223449; succinate dehydrogenase (ubiquinone) iron-sulfur subunit: SDHB (111547766); succinate dehydrogenase (ubiquinone) cytochrome b560 subunit: 111521178, SDHC (111543913); succinate dehydrogenase (ubiquinone) membrane anchor subunit: SDHD (111540134).
- Fumarate <=> (S)-Malate. (S)-Malate <=> Fumarate + H2O (R01082, EC 4.2.1.2). Catalysed by fumarate hydratase, class II: FH (111545225).
- Crotonoyl-CoA <=> (S)-3-Hydroxybutanoyl-CoA. (S)-3-Hydroxybutanoyl-CoA <=> Crotonoyl-CoA + H2O (R03026, EC 4.2.1.17). Catalysed by enoyl-CoA hydratase: ECHS1; enoyl-CoA hydratase / 3-hydroxyacyl-CoA dehydrogenase / 3,2-trans-enoyl-CoA isomerase: EHHADH; enoyl-CoA hydratase / long-chain 3-hydroxyacyl-CoA dehydrogenase: HADHA.
- (S)-3-Hydroxybutanoyl-CoA <=> Acetoacetyl-CoA. (S)-3-Hydroxybutanoyl-CoA + NAD+ <=> Acetoacetyl-CoA + NADH + H+ (R01975, EC 1.1.1.35). Catalysed by 3-hydroxyacyl-CoA dehydrogenase: HADH (111547879); enoyl-CoA hydratase / 3-hydroxyacyl-CoA dehydrogenase / 3,2-trans-enoyl-CoA isomerase: EHHADH.
- Acetoacetyl-CoA <=> Acetyl-CoA. 2 Acetyl-CoA <=> CoA + Acetoacetyl-CoA (R00238, EC 2.3.1.9). Catalysed by acetyl-CoA C-acetyltransferase: ACAT1 (111540101), ACAT2 (111547337).
- Pyruvate <=> Oxaloacetate. ATP + Pyruvate + HCO3- <=> ADP + Orthophosphate + Oxaloacetate (R00344, EC 6.4.1.1). Catalysed by pyruvate carboxylase: PC (111522437).
- Oxaloacetate <=> (S)-Malate. (S)-Malate + NAD+ <=> Oxaloacetate + NADH + H+ (R00342, EC 1.1.1.37). Catalysed by malate dehydrogenase: MDH1 (111550617); malate dehydrogenase: 111527791, MDH2 (111547066).
- 2-Oxoglutarate <=> Isocitrate. Isocitrate + NADP+ <=> 2-Oxoglutarate + CO2 + NADPH + H+ (R00267, EC 1.1.1.42). Catalysed by isocitrate dehydrogenase: IDH2 (111522879), IDH1 (111547865).
- Isocitrate <=> cis-Aconitate. Isocitrate <=> cis-Aconitate + H2O (R01900, EC 4.2.1.3). Catalysed by aconitate hydratase: ACO1 (111537234), ACO2 (111548954).
- cis-Aconitate <=> Citrate. Citrate <=> cis-Aconitate + H2O (R01325, EC 4.2.1.3). Catalysed by aconitate hydratase: ACO1, ACO2.
- Citrate <=> Acetyl-CoA. ATP + Citrate + CoA <=> ADP + Orthophosphate + Acetyl-CoA + Oxaloacetate (R00352, EC 2.3.3.8). Catalysed by ATP citrate (pro-S)-lyase: ACLY (111537388).
- Oxaloacetate + Acetyl-CoA <=> Citrate. Citrate + CoA <=> Acetyl-CoA + H2O + Oxaloacetate (R00351, EC 2.3.3.1). Catalysed by citrate synthase: CS (111541851).
- Isocitrate <=> Oxalosuccinate. Isocitrate + NADP+ <=> Oxalosuccinate + NADPH + H+ (R01899, EC 1.1.1.42). Catalysed by isocitrate dehydrogenase: IDH2, IDH1.
- Oxalosuccinate <=> 2-Oxoglutarate. Oxalosuccinate <=> 2-Oxoglutarate + CO2 (R00268, EC 1.1.1.42). Catalysed by isocitrate dehydrogenase: IDH2, IDH1.
- 2-Oxoglutarate <=> L-Glutamate. L-Glutamate + NADP+ + H2O <=> 2-Oxoglutarate + Ammonia + NADPH + H+ (R00248, EC 1.4.1.3). Catalysed by glutamate dehydrogenase (NAD(P)+): GLUD1 (111551974).
- Glutaryl-CoA <=> Crotonoyl-CoA. Glutaryl-CoA + Electron-transferring flavoprotein <=> Crotonoyl-CoA + Reduced electron-transferring flavoprotein + CO2 (R02488, EC 1.3.8.6). Catalysed by glutaryl-CoA dehydrogenase: GCDH (111523873).
- L-2-Aminoadipate <=> 2-Oxoadipate. L-2-Aminoadipate + 2-Oxoglutarate <=> 2-Oxoadipate + L-Glutamate (R01939, EC 2.6.1.39). Catalysed by kynurenine/2-aminoadipate aminotransferase: AADAT (111552456).
- Glycine <=> L-Serine. 5,10-Methylenetetrahydrofolate + Glycine + H2O <=> Tetrahydrofolate + L-Serine (R00945, EC 2.1.2.1). Catalysed by glycine hydroxymethyltransferase: SHMT1 (111526181), SHMT2 (111541815).
- L-Serine <=> Hydroxypyruvate. L-Serine + Glyoxylate <=> Hydroxypyruvate + Glycine (R00588, EC 2.6.1.45). Catalysed by alanine-glyoxylate transaminase / serine-glyoxylate transaminase / serine-pyruvate transaminase: AGXT (111528400).
- Hydroxypyruvate <=> D-Glycerate. D-Glycerate + NAD+ <=> Hydroxypyruvate + NADH + H+ (R01388, EC 1.1.1.81). Catalysed by glyoxylate/hydroxypyruvate reductase: GRHPR (111536738).
- D-Glycerate <=> 2-Phospho-D-glycerate. D-Glycerate + ATP <=> 2-Phospho-D-glycerate + ADP (R08572, EC 2.7.1.165). Catalysed by glycerate 2-kinase: GLYCTK (111528752).
- 2-Phospho-D-glycerate <=> Phosphoenolpyruvate. 2-Phospho-D-glycerate <=> Phosphoenolpyruvate + H2O (R00658, EC 4.2.1.11). Catalysed by enolase 1/2/3: ENO3 (111521345), ENO1 (111544635), ENO2 (111555915).
- 5-Carboxy-2-pentenoyl-CoA <=> (3S)-3-Hydroxyadipyl-CoA. 5-Carboxy-2-pentenoyl-CoA + H2O <=> (3S)-3-Hydroxyadipyl-CoA (R06942, EC 4.2.1.17). Catalysed by enoyl-CoA hydratase: ECHS1; enoyl-CoA hydratase / 3-hydroxyacyl-CoA dehydrogenase / 3,2-trans-enoyl-CoA isomerase: EHHADH; enoyl-CoA hydratase / long-chain 3-hydroxyacyl-CoA dehydrogenase: HADHA.
- (3S)-3-Hydroxyadipyl-CoA <=> 3-Oxoadipyl-CoA. (3S)-3-Hydroxyadipyl-CoA + NAD+ <=> 3-Oxoadipyl-CoA + NADH + H+ (R06941, EC 1.1.1.35). Catalysed by 3-hydroxyacyl-CoA dehydrogenase: HADH; enoyl-CoA hydratase / 3-hydroxyacyl-CoA dehydrogenase / 3,2-trans-enoyl-CoA isomerase: EHHADH.
- Oxaloacetate <=> L-Aspartate. L-Aspartate + 2-Oxoglutarate <=> Oxaloacetate + L-Glutamate (R00355, EC 2.6.1.1). Catalysed by aspartate aminotransferase, cytoplasmic: GOT1 (111538782), GOT1L1 (111544171); aspartate aminotransferase, mitochondrial: 111533313, GOT2 (111541309).
- Pyruvate <=> L-Alanine. L-Alanine + 2-Oxoglutarate <=> Pyruvate + L-Glutamate (R00258, EC 2.6.1.2). Catalysed by alanine transaminase: GPT (111523576), GPT2 (111524402).
- Acetate <=> Acetyl-CoA. ATP + Acetate + CoA <=> AMP + Diphosphate + Acetyl-CoA (R00235, EC 6.2.1.1). Catalysed by acetyl-CoA synthetase: ACSS1 (111527248), ACSS2 (111548169).
- Formate + Tetrahydrofolate <=> 10-Formyltetrahydrofolate. Tetrahydrofolate + Formate + ATP <=> ADP + Orthophosphate + 10-Formyltetrahydrofolate (R00943, EC 6.3.4.3). Catalysed by methylenetetrahydrofolate dehydrogenase (NADP+) / methenyltetrahydrofolate cyclohydrolase / formyltetrahydrofolate synthetase: MTHFD1 (111555804).
- 10-Formyltetrahydrofolate <=> 5,10-Methenyltetrahydrofolate. 5,10-Methenyltetrahydrofolate + H2O <=> 10-Formyltetrahydrofolate + H+ (R01655, EC 3.5.4.9). Catalysed by methylenetetrahydrofolate dehydrogenase (NADP+) / methenyltetrahydrofolate cyclohydrolase / formyltetrahydrofolate synthetase: MTHFD1.
- 5,10-Methenyltetrahydrofolate <=> 5,10-Methylenetetrahydrofolate. 5,10-Methylenetetrahydrofolate + NADP+ <=> 5,10-Methenyltetrahydrofolate + NADPH (R01220, EC 1.5.1.5). Catalysed by methylenetetrahydrofolate dehydrogenase (NADP+) / methenyltetrahydrofolate cyclohydrolase / formyltetrahydrofolate synthetase: MTHFD1.
- (2R)-3-Sulfolactate <=> 3-Sulfopyruvate. (2R)-3-Sulfolactate + NAD+ <=> 3-Sulfopyruvate + NADH + H+ (R07136, EC 1.1.1.37). Catalysed by malate dehydrogenase: MDH1; malate dehydrogenase: 111527791, MDH2.
- 3-Oxopropanoate <=> Acetyl-CoA. 3-Oxopropanoate + CoA + NAD+ <=> Acetyl-CoA + CO2 + NADH + H+ (R00705, EC 1.2.1.18, 1.2.1.27). Catalysed by malonate-semialdehyde dehydrogenase (acetylating) / methylmalonate-semialdehyde dehydrogenase: ALDH6A1 (111520710).
- 3-Oxopropanoate <=> Acetyl-CoA. 3-Oxopropanoate + CoA + NADP+ <=> Acetyl-CoA + CO2 + NADPH + H+ (R00706, EC 1.2.1.18). Catalysed by malonate-semialdehyde dehydrogenase (acetylating) / methylmalonate-semialdehyde dehydrogenase: ALDH6A1.
- Glycerone <=> Glycerone phosphate. ATP + Glycerone <=> ADP + Glycerone phosphate (R01011, EC 2.7.1.29). Catalysed by triose/dihydroxyacetone kinase / FAD-AMP lyase (cyclizing): TKFC (111524304).
- D-Fructose 6-phosphate <=> D-Fructose 1,6-bisphosphate. ATP + D-Fructose 6-phosphate <=> ADP + D-Fructose 1,6-bisphosphate (R00756, EC 2.7.1.11). Catalysed by 6-phosphofructokinase 1: PFKP (111527004), PFKL (111527319), PFKM (111555286).
- (S)-Malate <=> Pyruvate + CO2. (S)-Malate + NADP+ <=> Pyruvate + CO2 + NADPH + H+ (R00216, EC 1.1.1.40). Catalysed by malate dehydrogenase (oxaloacetate-decarboxylating)(NADP+): ME1 (111538034), ME3 (111540760).
- Sulfate <=> Adenylyl sulfate. ATP + Sulfate <=> Diphosphate + Adenylyl sulfate (R00529, EC 2.7.7.4). Catalysed by 3'-phosphoadenosine 5'-phosphosulfate synthase: PAPSS1 (111547996), PAPSS2 (111551303).
- Adenylyl sulfate <=> 3'-Phosphoadenylyl sulfate. ATP + Adenylyl sulfate <=> ADP + 3'-Phosphoadenylyl sulfate (R00509, EC 2.7.1.25). Catalysed by 3'-phosphoadenosine 5'-phosphosulfate synthase: PAPSS1, PAPSS2.
- Acetaldehyde <=> Acetate. Acetaldehyde + NAD+ + H2O <=> Acetate + NADH + H+ (R00710, EC 1.2.1.3). Catalysed by aldehyde dehydrogenase (NAD+): ALDH3A2 (111528834), ALDH1B1 (111534992), ALDH2 (111537053); aldehyde dehydrogenase family 9 member A1: ALDH9A1 (111539280); aldehyde dehydrogenase family 7 member A1: ALDH7A1 (111529996).
- Acetaldehyde <=> Acetate. Acetaldehyde + NADP+ + H2O <=> Acetate + NADPH + H+ (R00711, EC 1.2.1.5). Catalysed by aldehyde dehydrogenase (NAD(P)+): ALDH3B2 (111522439), ALDH3B1 (111522453), ALDH3A1 (111528836).
- Ethylene oxide <=> Ethylene glycol. Ethylene oxide + H2O <=> Ethylene glycol (R05842, EC 3.3.2.10). Catalysed by soluble epoxide hydrolase / lipid-phosphate phosphatase: EPHX2 (111545735).
- Glycolate <=> Glyoxylate. Glycolate + NADP+ <=> Glyoxylate + NADPH + H+ (R00465, EC 1.1.1.79). Catalysed by glyoxylate/hydroxypyruvate reductase: GRHPR.
- Glycolate <=> Glyoxylate. Glycolate + Oxygen <=> Glyoxylate + Hydrogen peroxide (R00475, EC 1.1.3.15). Catalysed by (S)-2-hydroxy-acid oxidase: HAO1 (111546517), HAO2 (111549604).
- Succinate <=> Succinyl-CoA. ITP + Succinate + CoA <=> IDP + Orthophosphate + Succinyl-CoA (R00727, EC 6.2.1.4). Catalysed by succinyl-CoA synthetase alpha subunit: SUCLG1 (111551105); succinyl-CoA synthetase beta subunit: SUCLA2 (111522995), SUCLG2 (111533495).
- Fumarate + Acetoacetate <=> 4-Fumarylacetoacetate. Acetoacetate + Fumarate <=> 4-Fumarylacetoacetate + H2O (R01364, EC 3.7.1.2). Catalysed by fumarylacetoacetase: FAH (111527170).
- Pyruvate <=> Phosphoenolpyruvate. ATP + Pyruvate <=> ADP + Phosphoenolpyruvate (R00200, EC 2.7.1.40). Catalysed by pyruvate kinase: PKM (111548313).
- Pyruvate <=> Acetyl-CoA. Pyruvate + CoA + NAD+ <=> Acetyl-CoA + CO2 + NADH + H+ (R00209, EC 1.2.1.104). Catalysed by pyruvate dehydrogenase E1 component subunit alpha: PDHA2 (111527142), 111531707, 111533570; pyruvate dehydrogenase E1 component subunit beta: PDHB (111534045); dihydrolipoyl dehydrogenase: DLD (111520374); pyruvate dehydrogenase E2 component (dihydrolipoyllysine-residue acetyltransferase): DLAT (111540130).
- Succinate semialdehyde <=> Succinate. Succinate semialdehyde + NAD+ + H2O <=> Succinate + NADH + H+ (R00713, EC 1.2.1.24). Catalysed by succinate-semialdehyde dehydrogenase: ALDH5A1 (111541102).
- Oxaloacetate <=> Phosphoenolpyruvate. GTP + Oxaloacetate <=> GDP + Phosphoenolpyruvate + CO2 (R00431, EC 4.1.1.32). Catalysed by phosphoenolpyruvate carboxykinase (GTP): PCK2 (111552909), PCK1 (111555669).
- Oxaloacetate <=> Phosphoenolpyruvate. ITP + Oxaloacetate <=> IDP + Phosphoenolpyruvate + CO2 (R00726, EC 4.1.1.32). Catalysed by phosphoenolpyruvate carboxykinase (GTP): PCK2, PCK1.
- L-Glutamate <=> 2-Oxoglutarate. L-Glutamate + NAD+ + H2O <=> 2-Oxoglutarate + Ammonia + NADH + H+ (R00243, EC 1.4.1.3). Catalysed by glutamate dehydrogenase (NAD(P)+): GLUD1.
- 2-Oxoglutarate <=> Succinyl-CoA. 2-Oxoglutarate + CoA + NAD+ <=> Succinyl-CoA + CO2 + NADH + H+ (R08549, EC 1.2.1.105). Catalysed by 2-oxoglutarate dehydrogenase E1 component: OGDH (111552314), OGDHL (111554536); dihydrolipoyl dehydrogenase: DLD; 2-oxoglutarate dehydrogenase E2 component (dihydrolipoamide succinyltransferase): DLST (111520963).
- L-Glutamate <=> 4-Aminobutanoate. L-Glutamate <=> 4-Aminobutanoate + CO2 (R00261, EC 4.1.1.15). Catalysed by glutamate decarboxylase: GAD2 (111528168).
- 4-Aminobutanoate <=> Succinate semialdehyde. 4-Aminobutanoate + 2-Oxoglutarate <=> Succinate semialdehyde + L-Glutamate (R01648, EC 2.6.1.19). Catalysed by 4-aminobutyrate aminotransferase / (S)-3-amino-2-methylpropionate transaminase: ABAT (111551719).
- L-Glutamate <=> L-Glutamyl-tRNA(Glu). tRNA(Glu) + L-Glutamate + ATP <=> L-Glutamyl-tRNA(Glu) + Diphosphate + AMP (R05578, EC 6.1.1.17). Catalysed by glutamyl-tRNA synthetase: EARS2 (111524214); bifunctional glutamyl/prolyl-tRNA synthetase: EPRS1 (111537115).
- 5-Aminolevulinate <=> Porphobilinogen. 2 5-Aminolevulinate <=> Porphobilinogen + 2 H2O (R00036, EC 4.2.1.24). Catalysed by porphobilinogen synthase: ALAD (111550370).
- Porphobilinogen <=> Hydroxymethylbilane. 4 Porphobilinogen + H2O <=> Hydroxymethylbilane + 4 Ammonia (R00084, EC 2.5.1.61). Catalysed by hydroxymethylbilane synthase: HMBS (111540230).
- Hydroxymethylbilane <=> Uroporphyrinogen III. Hydroxymethylbilane <=> Uroporphyrinogen III + H2O (R03165, EC 4.2.1.75). Catalysed by uroporphyrinogen-III synthase: UROS (111550717).
- Isocitrate <=> 2-Oxoglutarate. Isocitrate + NAD+ <=> 2-Oxoglutarate + CO2 + NADH + H+ (R00709, EC 1.1.1.41). Catalysed by isocitrate dehydrogenase (NAD+): IDH3A (111529635), 111532890, IDH3B (111548088).
- 3-Phospho-D-glycerate <=> 3-Phosphonooxypyruvate. 3-Phospho-D-glycerate + NAD+ <=> 3-Phosphonooxypyruvate + NADH + H+ (R01513, EC 1.1.1.95). Catalysed by D-3-phosphoglycerate dehydrogenase / 2-oxoglutarate reductase: 111543511, PHGDH (111549559).
- D-Ribose 5-phosphate <=> 5-Phospho-alpha-D-ribose 1-diphosphate. ATP + D-Ribose 5-phosphate <=> AMP + 5-Phospho-alpha-D-ribose 1-diphosphate (R01049, EC 2.7.6.1). Catalysed by ribose-phosphate pyrophosphokinase: PRPS2 (111531654), PRPS1 (111536633), PRPS1L1 (111545100), 111548312.
- L-Pipecolate <=> (S)-2,3,4,5-Tetrahydropyridine-2-carboxylate. L-Pipecolate + Oxygen <=> (S)-2,3,4,5-Tetrahydropyridine-2-carboxylate + Hydrogen peroxide (R02204, EC 1.5.3.7). Catalysed by sarcosine oxidase / L-pipecolate oxidase: PIPOX (111520817).
- L-2-Aminoadipate 6-semialdehyde <=> L-2-Aminoadipate. L-2-Aminoadipate 6-semialdehyde + NAD+ + H2O <=> L-2-Aminoadipate + NADH + H+ (R03102, EC 1.2.1.31). Catalysed by aldehyde dehydrogenase family 7 member A1: ALDH7A1.
- L-2-Aminoadipate 6-semialdehyde <=> L-2-Aminoadipate. L-2-Aminoadipate 6-semialdehyde + NADP+ + H2O <=> L-2-Aminoadipate + NADPH + H+ (R03103, EC 1.2.1.31). Catalysed by aldehyde dehydrogenase family 7 member A1: ALDH7A1.
- L-Serine <=> 5,10-Methylenetetrahydromethanopterin. L-Serine + 5,6,7,8-Tetrahydromethanopterin <=> 5,10-Methylenetetrahydromethanopterin + Glycine + H2O (R09099, EC 2.1.2.1). Catalysed by glycine hydroxymethyltransferase: SHMT1, SHMT2.
- 2-Phospho-D-glycerate <=> 3-Phospho-D-glycerate (R01518, EC 5.4.2.11). Catalysed by 2,3-bisphosphoglycerate-dependent phosphoglycerate mutase: 111525727, 111536396, 111536793, PGAM1 (111538757), 111541598, 111548475, PGAM2 (111552306); bisphosphoglycerate/phosphoglycerate mutase: BPGM (111524783).
- alpha-D-Glucose 6-phosphate <=> beta-D-Fructose 6-phosphate (R02740, EC 5.3.1.9). Catalysed by glucose-6-phosphate isomerase: GPI.
- Homogentisate <=> 4-Maleylacetoacetate. Homogentisate + Oxygen <=> 4-Maleylacetoacetate (R02519, EC 1.13.11.5). Catalysed by homogentisate 1,2-dioxygenase: HGD (111543925).
- 4-Maleylacetoacetate <=> 4-Fumarylacetoacetate (R03181, EC 5.2.1.2). Catalysed by maleylacetoacetate isomerase: GSTZ1 (111521485).
- 3-Fumarylpyruvate <=> Fumarate + Pyruvate. 3-Fumarylpyruvate + H2O <=> Fumarate + Pyruvate (R01085, EC 3.7.1.5). Catalysed by acylpyruvate hydrolase: FAHD1 (113219554).
- Gentisate aldehyde <=> 2,5-Dihydroxybenzoate. 2,5-Dihydroxybenzoate + Hydrogen peroxide <=> Gentisate aldehyde + Oxygen + H2O (R02657, EC 1.2.3.1). Catalysed by aldehyde oxidase: 111546911, 111546926.
- S-(Hydroxymethyl)glutathione <=> S-Formylglutathione. S-(Hydroxymethyl)glutathione + NAD+ <=> S-Formylglutathione + NADH + H+ (R06983, EC 1.1.1.284). Catalysed by S-(hydroxymethyl)glutathione dehydrogenase / alcohol dehydrogenase: ADH5 (111525499).
- S-Formylglutathione <=> Formate. S-Formylglutathione + H2O <=> Formate + Glutathione (R00527, EC 3.1.2.12). Catalysed by S-formylglutathione hydrolase: ESD (111523059), 111528993.
- 5-Methyltetrahydrofolate <=> 5,10-Methylenetetrahydrofolate. 5-Methyltetrahydrofolate + NADP+ <=> 5,10-Methylenetetrahydrofolate + NADPH + H+ (R01224, EC 1.5.1.53). Catalysed by methylenetetrahydrofolate reductase (NADPH): MTHFR (111526316).
- D-Gluconic acid <=> 6-Phospho-D-gluconate. ATP + D-Gluconic acid <=> ADP + 6-Phospho-D-gluconate (R01737, EC 2.7.1.12). Catalysed by gluconokinase: IDNK (111543385).
- Xanthine <=> Urate. Xanthine + NAD+ + H2O <=> Urate + NADH + H+ (R02103, EC 1.17.1.4). Catalysed by xanthine dehydrogenase/oxidase: XDH (111546045).
- Urate <=> 5-Hydroxyisourate. Urate + Oxygen + H2O <=> 5-Hydroxyisourate + Hydrogen peroxide (R02106, EC 1.7.3.3). Catalysed by urate oxidase: 111540355.
- 5-Hydroxyisourate <=> 5-Hydroxy-2-oxo-4-ureido-2,5-dihydro-1H-imidazole-5-carboxylate. 5-Hydroxyisourate + H2O <=> 5-Hydroxy-2-oxo-4-ureido-2,5-dihydro-1H-imidazole-5-carboxylate (R06601, EC 3.5.2.17). Catalysed by 5-hydroxyisourate hydrolase: 111553856.
- Allantoate <=> (S)-Ureidoglycolate + Urea. Allantoate + H2O <=> (S)-Ureidoglycolate + Urea (R02422, EC 3.5.3.4). Catalysed by allantoicase: ALLC (111531130).
- Ammonia <=> L-Glutamine. ATP + L-Glutamate + Ammonia <=> ADP + Orthophosphate + L-Glutamine (R00253, EC 6.3.1.2). Catalysed by glutamine synthetase: GLUL (111536959).
- 1,3,7-Trimethyluric acid <=> 3,6,8-Trimethylallantoin. 1,3,7-Trimethyluric acid + Oxygen + 2 H2O <=> 3,6,8-Trimethylallantoin + CO2 + Hydrogen peroxide (R07981, EC 1.7.3.3). Catalysed by urate oxidase: 111540355.
- 3'-Phosphoadenylyl sulfate <=> Adenylyl sulfate. 3'-Phosphoadenylyl sulfate + H2O <=> Adenylyl sulfate + Orthophosphate (R00508, EC 3.1.3.7). Catalysed by 3'(2'), 5'-bisphosphate nucleotidase: BPNT1 (111537114); Golgi-resident PAP phosphatase: BPNT2 (111524860).
- Sulfite <=> Sulfate. Sulfite + Oxygen + H2O <=> Sulfate + Hydrogen peroxide (R00533, EC 1.8.3.1). Catalysed by sulfite oxidase: SUOX (111541868).
- S-Sulfanylglutathione <=> Sulfite. S-Sulfanylglutathione + Oxygen + H2O <=> Glutathione + Sulfite (R08678, EC 1.13.11.18). Catalysed by sulfur dioxygenase: ETHE1 (111525230).
- Methanethiol <=> Hydrogen sulfide. Methanethiol + Oxygen + H2O <=> Hydrogen sulfide + Formaldehyde + Hydrogen peroxide (R01851, EC 1.8.3.4). Catalysed by methanethiol oxidase: SELENBP1 (111533708).
- Thiosulfate <=> Sulfite. Thiosulfate + Cyanide ion <=> Sulfite + Thiocyanate (R01931, EC 2.8.1.1). Catalysed by thiosulfate/3-mercaptopyruvate sulfurtransferase: MPST (111549046), TST (111549047).
- Carbamoyl phosphate <=> Ammonia + CO2. 2 ATP + Ammonia + CO2 + H2O <=> 2 ADP + Orthophosphate + Carbamoyl phosphate (R00149, EC 6.3.4.16). Catalysed by carbamoyl-phosphate synthase (ammonia): CPS1 (111548015).
- D-Glucose 1-phosphate <=> UDP-glucose. UTP + D-Glucose 1-phosphate <=> Diphosphate + UDP-glucose (R00289, EC 2.7.7.9). Catalysed by UTP--glucose-1-phosphate uridylyltransferase: UGP2 (111550543).
- UDP-glucose <=> UDP-glucuronate. UDP-glucose + H2O + 2 NAD+ <=> UDP-glucuronate + 2 NADH + 2 H+ (R00286, EC 1.1.1.22). Catalysed by UDPglucose 6-dehydrogenase: UGDH (111550880).
- O-Phospho-L-serine <=> L-Serine. O-Phospho-L-serine + H2O <=> L-Serine + Orthophosphate (R00582, EC 3.1.3.3). Catalysed by phosphoserine phosphatase: PSPH (111528015).
- Ethanol <=> Acetaldehyde. Ethanol + NADP+ <=> Acetaldehyde + NADPH + H+ (R00746, EC 1.1.1.2). Catalysed by alcohol dehydrogenase (NADP+): AKR1A1 (111548764).
- Ethanol <=> Acetaldehyde. Ethanol + NAD+ <=> Acetaldehyde + NADH + H+ (R00754, EC 1.1.1.1). Catalysed by S-(hydroxymethyl)glutathione dehydrogenase / alcohol dehydrogenase: ADH5.
- D-Fructose <=> D-Fructose 1-phosphate. ATP + D-Fructose <=> ADP + D-Fructose 1-phosphate (R00866, EC 2.7.1.3). Catalysed by ketohexokinase: KHK (111554479).
- D-Fructose 1-phosphate <=> Glycerone phosphate. D-Fructose 1-phosphate <=> Glycerone phosphate + D-Glyceraldehyde (R02568, EC 4.1.2.13). Catalysed by fructose-bisphosphate aldolase, class I: ALDOC, 111535523, ALDOB, 113224763.
- alpha-D-Glucose <=> beta-D-Glucose (R01602, EC 5.1.3.3). Catalysed by aldose 1-epimerase: GALM (111545364).
- D-Glucono-1,5-lactone <=> D-Gluconic acid. D-Glucono-1,5-lactone + H2O <=> D-Gluconic acid (R01519, EC 3.1.1.17). Catalysed by gluconolactonase: RGN (111533660).
- beta-D-Glucose <=> beta-D-Glucose 6-phosphate. ATP + beta-D-Glucose <=> ADP + beta-D-Glucose 6-phosphate (R01600, EC 2.7.1.1, 2.7.1.2). Catalysed by hexokinase: HK3 (111521608), HK2 (111523396), HKDC1 (111537778), HK1 (111537910); glucokinase: GCK (111552288).
- beta-D-Glucose <=> beta-D-Glucose 6-phosphate. beta-D-Glucose + ADP <=> beta-D-Glucose 6-phosphate + AMP (R09086, EC 2.7.1.147). Catalysed by ADP-dependent glucokinase: ADPGK (111526986).
- alpha-D-Glucose <=> alpha-D-Glucose 6-phosphate. ATP + alpha-D-Glucose <=> ADP + alpha-D-Glucose 6-phosphate (R01786, EC 2.7.1.1, 2.7.1.2). Catalysed by hexokinase: HK3, HK2, HKDC1, HK1; glucokinase: GCK.
- alpha-D-Glucose <=> alpha-D-Glucose 6-phosphate. alpha-D-Glucose + ADP <=> alpha-D-Glucose 6-phosphate + AMP (R09085, EC 2.7.1.147). Catalysed by ADP-dependent glucokinase: ADPGK.
- D-Glucose 1-phosphate <=> alpha-D-Glucose 6-phosphate (R00959, EC 5.4.2.2). Catalysed by phosphoglucomutase: PGM1 (111541435); phosphoglucomutase / phosphopentomutase: PGM2 (111550857).
- Butanoyl-CoA <=> Crotonoyl-CoA. Butanoyl-CoA + FAD <=> FADH2 + Crotonoyl-CoA (R01175, EC 1.3.8.1). Catalysed by butyryl-CoA dehydrogenase: ACADS (111537809).
- Benzoyl phosphate <=> Benzoate. Benzoyl phosphate + H2O <=> Benzoate + Orthophosphate (R01421, EC 3.6.1.7). Catalysed by acylphosphatase: ACYP1 (111521042), ACYP2 (111524892).
- Pyridoxal <=> 4-Pyridoxate. Pyridoxal + Oxygen + H2O <=> 4-Pyridoxate + Hydrogen peroxide (R01709, EC 1.2.3.1). Catalysed by aldehyde oxidase: 111546911, 111546926.
- Pyridoxamine <=> Pyridoxal. Pyridoxamine + H2O + Oxygen <=> Pyridoxal + Ammonia + Hydrogen peroxide (R01710, EC 1.4.3.5). Catalysed by pyridoxamine 5'-phosphate oxidase: PNPO (111537514).
- Pyridoxine <=> Pyridoxal. Pyridoxine + Oxygen <=> Pyridoxal + Hydrogen peroxide (R01711, EC 1.4.3.5). Catalysed by pyridoxamine 5'-phosphate oxidase: PNPO.
- L-Threonine <=> Glycine. L-Threonine <=> Glycine + Acetaldehyde (R00751, EC 4.1.2.48). Catalysed by threonine aldolase: 111542351.
- (S)-Lactate <=> Pyruvate. (S)-Lactate + NAD+ <=> Pyruvate + NADH + H+ (R00703, EC 1.1.1.27). Catalysed by L-lactate dehydrogenase: 111524323, 111525097, LDHA (111534913), LDHB (111540640), LDHAL6B (111553705), LDHAL6A (111555090), LDHC (111555091).
- epsilon-Caprolactone <=> 6-Hydroxyhexanoic acid. epsilon-Caprolactone + H2O <=> 6-Hydroxyhexanoic acid (R03751, EC 3.1.1.17). Catalysed by gluconolactonase: RGN.
- 6-Hydroxyhexanoic acid <=> Adipate semialdehyde. 6-Hydroxyhexanoic acid + NADP+ <=> Adipate semialdehyde + NADPH + H+ (R05231, EC 1.1.1.2). Catalysed by alcohol dehydrogenase (NADP+): AKR1A1.
- 3-Hydroxy-3-(4-methylpent-3-en-1-yl)glutaryl-CoA <=> 7-Methyl-3-oxo-6-octenoyl-CoA. 3-Hydroxy-3-(4-methylpent-3-en-1-yl)glutaryl-CoA <=> 7-Methyl-3-oxo-6-octenoyl-CoA + Acetate (R08090, EC 4.1.3.4). Catalysed by hydroxymethylglutaryl-CoA lyase: HMGCL (111547696), HMGCLL1 (111549752).
- 3-Hydroxy-5-methylhex-4-enoyl-CoA <=> 5-Methyl-3-oxo-4-hexenoyl-CoA. 3-Hydroxy-5-methylhex-4-enoyl-CoA + NAD+ <=> 5-Methyl-3-oxo-4-hexenoyl-CoA + NADH + H+ (R08094, EC 1.1.1.35). Catalysed by 3-hydroxyacyl-CoA dehydrogenase: HADH.
- O-Phospho-L-serine <=> 3-Phosphonooxypyruvate. O-Phospho-L-serine + 2-Oxoglutarate <=> 3-Phosphonooxypyruvate + L-Glutamate (R04173, EC 2.6.1.52). Catalysed by phosphoserine aminotransferase: PSAT1 (111543376).
- Protoanemonin <=> cis-Acetylacrylate. Protoanemonin + H2O <=> cis-Acetylacrylate (R05510, EC 3.1.1.45). Catalysed by carboxymethylenebutenolidase: CMBL (111546806).
- cis-4-Carboxymethylenebut-2-en-4-olide <=> 2-Maleylacetate. cis-4-Carboxymethylenebut-2-en-4-olide + H2O <=> 2-Maleylacetate (R03893, EC 3.1.1.45). Catalysed by carboxymethylenebutenolidase: CMBL.
- Chloroacetaldehyde <=> Chloroacetic acid. Chloroacetaldehyde + NAD+ + H2O <=> Chloroacetic acid + NADH + H+ (R05286, EC 1.2.1.3). Catalysed by aldehyde dehydrogenase (NAD+): ALDH3A2, ALDH1B1, ALDH2.
- trans-3-Chloro-2-propene-1-ol <=> trans-3-Chloroallyl aldehyde. trans-3-Chloro-2-propene-1-ol + NAD+ <=> trans-3-Chloroallyl aldehyde + NADH + H+ (R05233, EC 1.1.1.1). Catalysed by S-(hydroxymethyl)glutathione dehydrogenase / alcohol dehydrogenase: ADH5.
- trans-3-Chloroallyl aldehyde <=> trans-3-Chloroacrylic acid. trans-3-Chloroallyl aldehyde + H2O <=> trans-3-Chloroacrylic acid + 2 H+ (R05237, EC 1.2.1.3). Catalysed by aldehyde dehydrogenase (NAD+): ALDH3A2, ALDH1B1, ALDH2.
- cis-3-Chloro-2-propene-1-ol <=> cis-3-Chloroallyl aldehyde. cis-3-Chloro-2-propene-1-ol + NAD+ <=> cis-3-Chloroallyl aldehyde + NADH + H+ (R05234, EC 1.1.1.1). Catalysed by S-(hydroxymethyl)glutathione dehydrogenase / alcohol dehydrogenase: ADH5.
- cis-3-Chloroallyl aldehyde <=> cis-3-Chloroacrylic acid. cis-3-Chloroallyl aldehyde + H2O <=> cis-3-Chloroacrylic acid + 2 H+ (R05238, EC 1.2.1.3). Catalysed by aldehyde dehydrogenase (NAD+): ALDH3A2, ALDH1B1, ALDH2.
- Phenylacetaldehyde <=> Phenylacetic acid. Phenylacetaldehyde + NAD+ + H2O <=> Phenylacetic acid + NADH + H+ (R02536, EC 1.2.1.5). Catalysed by aldehyde dehydrogenase (NAD(P)+): ALDH3B2, ALDH3B1, ALDH3A1.
- Phenylacetaldehyde <=> Phenylacetic acid. Phenylacetaldehyde + NADP+ + H2O <=> Phenylacetic acid + NADPH + H+ (R02537, EC 1.2.1.5). Catalysed by aldehyde dehydrogenase (NAD(P)+): ALDH3B2, ALDH3B1, ALDH3A1.
- cis-2-Chloro-4-carboxymethylenebut-2-en-1,4-olide <=> 2-Chloromaleylacetate. cis-2-Chloro-4-carboxymethylenebut-2-en-1,4-olide + H2O <=> 2-Chloromaleylacetate (R05511, EC 3.1.1.45). Catalysed by carboxymethylenebutenolidase: CMBL.
- trans-4-Carboxymethylenebut-2-en-4-olide <=> 2-Maleylacetate. trans-4-Carboxymethylenebut-2-en-4-olide + H2O <=> 2-Maleylacetate (R06838, EC 3.1.1.45). Catalysed by carboxymethylenebutenolidase: CMBL.
- 2,5-Dichloro-carboxymethylenebut-2-en-4-olide <=> 2,5-Dichloro-4-oxohex-2-enedioate. 2,5-Dichloro-carboxymethylenebut-2-en-4-olide + H2O <=> 2,5-Dichloro-4-oxohex-2-enedioate (R06835, EC 3.1.1.45). Catalysed by carboxymethylenebutenolidase: CMBL.
- 1-Hydroxymethylnaphthalene <=> 1-Naphthaldehyde. 1-Hydroxymethylnaphthalene + NAD+ <=> 1-Naphthaldehyde + NADH + H+ (R06917, EC 1.1.1.1). Catalysed by S-(hydroxymethyl)glutathione dehydrogenase / alcohol dehydrogenase: ADH5.
- (2-Naphthyl)methanol <=> 2-Naphthaldehyde. (2-Naphthyl)methanol + NAD+ <=> 2-Naphthaldehyde + NADH + H+ (R06927, EC 1.1.1.1). Catalysed by S-(hydroxymethyl)glutathione dehydrogenase / alcohol dehydrogenase: ADH5.
- 2,4-Diamino-6-nitrotoluene <=> 4-Acetamido-2-amino-6-nitrotoluene. 2,4-Diamino-6-nitrotoluene + Acetyl-CoA <=> 4-Acetamido-2-amino-6-nitrotoluene + CoA (R08036, EC 2.3.1.5). Catalysed by arylamine N-acetyltransferase: 111545658, NAT2 (111545783).
- 5-Fluoromuconolactone <=> 2-Maleylacetate. 5-Fluoromuconolactone + H2O <=> 2-Maleylacetate + Hydrofluoric acid (R08120, EC 3.1.1.45). Catalysed by carboxymethylenebutenolidase: CMBL.
- 4-Fluoromuconolactone <=> 2-Maleylacetate. 4-Fluoromuconolactone + H2O <=> 2-Maleylacetate + Hydrofluoric acid (R08121, EC 3.1.1.45). Catalysed by carboxymethylenebutenolidase: CMBL.
- L-Fuconate <=> 2-Dehydro-3-deoxy-L-fuconate. L-Fuconate <=> 2-Dehydro-3-deoxy-L-fuconate + H2O (R03688, EC 4.2.1.68). Catalysed by L-fuconate dehydratase: ENOSF1 (111553545).
- 2,3,5-Trichlorodienelactone <=> 2,3,5-Trichloromaleylacetate. 2,3,5-Trichlorodienelactone + H2O <=> 2,3,5-Trichloromaleylacetate (R09136, EC 3.1.1.45). Catalysed by carboxymethylenebutenolidase: CMBL.
- 3-Chloro-2-methyldienelactone <=> 3-Chloro-2-methylmaleylacetate. 3-Chloro-2-methyldienelactone + H2O <=> 3-Chloro-2-methylmaleylacetate (R09220, EC 3.1.1.45). Catalysed by carboxymethylenebutenolidase: CMBL.
- 2-Chloro-5-methyl-cis-dienelactone <=> 2-Chloro-5-methylmaleylacetate. 2-Chloro-5-methyl-cis-dienelactone + H2O <=> 2-Chloro-5-methylmaleylacetate (R09222, EC 3.1.1.45). Catalysed by carboxymethylenebutenolidase: CMBL.

Other genes on the map
- AMACR (111545536): alpha-methylacyl-CoA racemase isoform X1 [K01796; EC 5.1.99.4]
- FUOM (111522071): fucose mutarotase [K02431; EC 5.1.3.29]
- PDHX (111521861): dihydrolipoamide dehydrogenase-binding protein of pyruvate dehydrogenase complex [K13997]

The pathway described above: Microbial metabolism in diverse environments - Piliocolobus tephrosceles (Ugandan red Colobus)
KEGG pathway pteh01120
Class: Pathway map

Modules complete in this genome
- Pentose phosphate pathway (Pentose phosphate cycle) (M00004)
- Pentose phosphate pathway, oxidative phase, glucose-6P => ribulose-5P (M00006)
- Pentose phosphate pathway, non-oxidative phase, fructose-6P => ribose-5P (M00007)
